1414851.3 (emmamglass/ProbioticsAndWomensHealth): Steroid biosynthesis
Organism: Pelistega indica
5 reactions and 2 genes.
The model file names no subsystems; reactions are grouped by the subsystem or pathway that their identifiers have in BiGG, VMH, KEGG or MetaCyc, so a group may be only a fragment of its pathway.
The model names genes by KEGG entries, such as hhy:Halhy_6584. These are probably homologs, not this organism's own genes.

- Episterol + NADP <=> 5-Dehydroepisterol + NADPH + H+ in the cytosol. 5alpha-cholest-7-en-3beta-ol, NAD(P)H:oxygen 5-oxidoreductase (EC 1.14.21.6), encoded by hhy:Halhy_6584.
- Episterol <=> 2 H+ + 5-Dehydroepisterol in the cytosol. R07491 (EC 1.14.21.6, 1.3.3.-), encoded by hhy:Halhy_6584.
- delta7-Avenasterol <=> 5-Dehydroavenasterol + 2 H+ in the cytosol. rxn07317 (EC 1.14.21.6), encoded by hhy:Halhy_6584.
- Lathosterol + NADPH + O2 + H+ => Provitamin D3 + 2 H2O + NADP in the cytosol. Delta7-Sterol-C5(6)-Desaturase (EC 1.14.21.6), encoded by hhy:Halhy_6584.
- Cholesterol ester + H2O <=> Cholesterol + Carboxylic acid + H+ in the cytosol. cholesterol ester acylhydrolase (EC 3.1.1.13), encoded by ome:OLMES_3852.

Genes: hhy:Halhy_6584, ome:OLMES_3852